One subsystem of Lactobacillus plantarum strain MPL16 (Tjmoutinho/Lactobacillus), a genome-scale metabolic model of Lactiplantibacillus plantarum: 11 reactions and 20 genes.
The model file names no subsystems; reactions are grouped by the subsystem or pathway that their identifiers have in BiGG, VMH, KEGG or MetaCyc, so a group may be only a fragment of its pathway.

- NAD + Xylitol <-> NADH + H+ + D-Lyxulose in the cytosol. Xylitol:NAD+ 2-oxidoreductase (D-xylulose-forming) (EC 1.1.1.9), encoded by 1590_._267_._peg_._2163.
- Xylose <-> D-Lyxulose in the cytosol. D-xylose aldose-ketose-isomerase (EC 5.3.1.5), encoded by 1590_._267_._peg_._2095.
- ATP + D-Ribulose <-> ADP + H+ + D-Ribulose5-phosphate in the cytosol. ATP:D-ribulose 5-phosphotransferase (EC 2.7.1.16, 2.7.1.47), encoded by 1590_._267_._peg_._219 or 1590_._267_._peg_._2329.
- UTP + Glucose-1-phosphate <-> PPi + UDP-glucose in the cytosol. UTP:alpha-D-glucose-1-phosphate uridylyltransferase (EC 2.7.7.9), encoded by 1590_._267_._peg_._2987.
- H2O + 2 NAD + UDP-glucose <-> 2 NADH + 3 H+ + UDPglucuronate in the cytosol. UDP-glucose:NAD+ 6-oxidoreductase (EC 1.1.1.22), encoded by 1590_._267_._peg_._2279.
- NADP + L-Lyxitol <-> NADPH + H+ + L-Arabinose in the cytosol. L-Arabitol:NADP+ 1-oxidoreductase (EC 1.1.1.21), encoded by 1590_._267_._peg_._2490 or 1590_._267_._peg_._2497 or 1590_._267_._peg_._2595 or 1590_._267_._peg_._3254 or 1590_._267_._peg_._894.
- L-Arabinose <-> L-Ribulose in the cytosol. L-Arabinose aldose-ketose-isomerase (EC 5.3.1.4), encoded by 1590_._267_._peg_._217 or 1590_._267_._peg_._2001.
- ATP + L-Ribulose <-> ADP + H+ + L-ribulose-5-phosphate in the cytosol. ATP:L-ribulose 5-phosphotransferase (EC 2.7.1.16), encoded by 1590_._267_._peg_._219.
- L-ribulose-5-phosphate <-> D-Xylulose5-phosphate in the cytosol. L-ribulose-5-phosphate 4-epimerase (EC 5.1.3.4), encoded by 1590_._267_._peg_._218.
- L-ribulose-5-phosphate <-> L-Xylulose 5-phosphate in the cytosol. L-ribulose-5-phosphate 3-epimerase (EC 5.-.-.-, 5.1.3.1, 5.1.3.22), encoded by 1590_._267_._peg_._1711 or 1590_._267_._peg_._2238 or 1590_._267_._peg_._2418 or 1590_._267_._peg_._2421.
- L-Xylulose 1-phosphate <-> Glycerone-phosphate + Glycolaldehyde in the cytosol. L-xylulose 1-phosphate glycolaldehyde-lyase (glycerone-phosphate-forming) (EC 4.1.2.19), encoded by 1590_._267_._peg_._214 or 1590_._267_._peg_._3112.

Genes: 1590_._267_._peg_._2163, 1590_._267_._peg_._2279, 1590_._267_._peg_._218, 1590_._267_._peg_._219, 1590_._267_._peg_._2329, 1590_._267_._peg_._217, 1590_._267_._peg_._2001, 1590_._267_._peg_._2095, 1590_._267_._peg_._2987, 1590_._267_._peg_._1711, 1590_._267_._peg_._2238, 1590_._267_._peg_._2418, 1590_._267_._peg_._2421, 1590_._267_._peg_._2490, 1590_._267_._peg_._2497, 1590_._267_._peg_._2595, 1590_._267_._peg_._3254, 1590_._267_._peg_._894, 1590_._267_._peg_._214, 1590_._267_._peg_._3112

Subsystem: Pentose and glucuronate interconversions